Automatically generated from KEGG database (SysBioChalmers/RAVEN): Terpenoid backbone biosynthesis
Organism: an organism or community that the file does not name
56 reactions.

1. (R)-mevalonate:NAD+ oxidoreductase (CoA-acetylating), EC 1.1.1.88
   2 NAD + CoA + Mevalonic acid ⇌ 2 NADH + 2 H+ + HMG-CoA

2. acetyl-CoA:acetoacetyl-CoA C-acetyltransferase (thioester-hydrolysing, carboxymethyl-forming), EC 2.3.3.10
   CoA + HMG-CoA ⇌ H2O + Acetyl-CoA + Acetoacetyl-CoA

3. acetyl-CoA:acetyl-CoA C-acetyltransferase, EC 2.3.1.9, 2.3.1.16
   2 Acetyl-CoA ⇌ CoA + Acetoacetyl-CoA

4. (R)-mevalonate:NADP+ oxidoreductase (CoA acylating), EC 1.1.1.34
   2 NADP + CoA + Mevalonic acid ⇌ 2 NADPH + 2 H+ + HMG-CoA

5. ATP:(R)-mevalonate 5-phosphotransferase, EC 2.7.1.36
   ATP + Mevalonic acid ⇌ ADP + 5-phosphomevalonate

6. ATP:(R)-5-phosphomevalonate phosphotransferase, EC 2.7.4.2
   ATP + 5-phosphomevalonate ⇌ ADP + 5-diphosphomevalonate

7. ATP:(R)-5-diphosphomevalonate carboxy-lyase (adding ATP; isopentenyl-diphosphate-forming);, EC 4.1.1.33
   ATP + 5-diphosphomevalonate ⇌ ADP + Phosphate + CO2 + Isopentenyldiphosphate

8. isopentenyl-diphosphate Delta3-Delta2-isomerase, EC 5.3.3.2
   Isopentenyldiphosphate ⇌ DMAPP

9. dimethylallyl-diphosphate:isopentenyl-diphosphate dimethylallyltranstransferase, EC 2.5.1.1
   Isopentenyldiphosphate + DMAPP ⇌ PPi + Geranyldiphosphate

10. geranyl-diphosphate:isopentenyl-diphosphate geranyltrans-transferase, EC 2.5.1.10
   Isopentenyldiphosphate + Geranyldiphosphate ⇌ PPi + Farnesyldiphosphate

11. trans,trans-farnesyl-diphosphate:isopentenyl-diphosphate farnesyltranstransferase, EC 2.5.1.29
   Isopentenyldiphosphate + Farnesyldiphosphate ⇌ PPi + Geranylgeranyl diphosphate

12. geranylgeranyl reductase, EC 1.3.1.83
   3 NADPH + 3 H+ + Geranylgeranyl diphosphate ⇌ 3 NADP + Phytyl diphosphate

13. geranylgeranyl-diphosphate:isopentenyl-diphosphate transtransferase, EC 2.5.1.81
   Isopentenyldiphosphate + Geranylgeranyl diphosphate ⇌ PPi + pendp

14. geranylgeranyl-diphosphate:isopentenyl-diphosphate transferase (adding 2 isopentenyl units), EC 2.5.1.82
   2 Isopentenyldiphosphate + Geranylgeranyl diphosphate ⇌ 2 PPi + all-trans-Hexaprenyl diphosphate

15. (2E,6E)-farnesyl-diphosphate:isopentenyl-diphosphate farnesyltranstransferase (adding 3 isopentenyl units), EC 2.5.1.83
   3 Isopentenyldiphosphate + Farnesyldiphosphate ⇌ 3 PPi + all-trans-Hexaprenyl diphosphate

16. geranylgeranyl-diphosphate:isopentenyl-diphosphate transtransferase (adding 5 isopentenyl units), EC 2.5.1.85
   5 Isopentenyldiphosphate + Geranylgeranyl diphosphate ⇌ 5 PPi + Solanesyl diphosphate

17. geranyl-diphosphate:isopentenyl-diphosphate transtransferase (adding 7 isopentenyl units), EC 2.5.1.84
   7 Isopentenyldiphosphate + Geranyldiphosphate ⇌ 7 PPi + Solanesyl diphosphate

18. geranylgeranyl-diphosphate:isopentenyl-diphosphate cistransferase (adding 7 isopentenyl units), EC 2.5.1.89
   7 Isopentenyldiphosphate + Geranylgeranyl diphosphate → 7 PPi + (2Z,6Z,10Z,14Z,18Z,22Z,26Z,30E,34E,38E)-3,7,11,15,19,23,27,31,35,39,43-undecamethyltetratetraconta-2,6,10,14,18,22,26,30,34,38,42-undecaen-1-yl diphosphate

19. (2E,6E)-farnesyl-diphosphate:isopentenyl-diphosphate cistransferase (adding 8 isopentenyl units), EC 2.5.1.31
   8 Isopentenyldiphosphate + Farnesyldiphosphate ⇌ 8 PPi + Bactoprenyl diphosphate

20. trans,trans-farnesyl-diphosphate diphosphohydrolase;, EC 3.1.7.6
   H2O + Farnesyldiphosphate → PPi + 2-trans,6-trans-Farnesol

21. 2-trans,6-trans-farnesol:NADP+ 1-oxidoreductase, EC 1.1.1.216
   NADP + 2-trans,6-trans-Farnesol ⇌ NADPH + H+ + 2-trans,6-trans-Farnesal

22. S-(2E,6E)-farnesyl-L-cysteine oxidase, EC 1.8.3.5, 1.8.3.6
   H2O + O2 + (2R)-2-azaniumyl-3-{[(2E,6E)-3,7,11-trimethyldodeca-2,6,10-trien-1-yl]sulfanyl}propanoate ⇌ H2O2 + L-Cysteine + 2-trans,6-trans-Farnesal

23. (2E,6E)-farnesol:NAD+ 1-oxidoreductase, EC 1.1.1.354
   NAD + 2-trans,6-trans-Farnesol ⇌ NADH + H+ + 2-trans,6-trans-Farnesal

24. CTP:2-trans,6-trans-farnesol O-phosphotransferase, EC 2.7.1.216
   CTP + 2-trans,6-trans-Farnesol ⇌ CDP + (2E,6E)-farnesyl phosphate

25. CTP:farnesyl-phosphate phosphotransferase, EC 2.7.4.32
   CTP + (2E,6E)-farnesyl phosphate ⇌ CDP + Farnesyldiphosphate

26. (2E,6E)-farnesyl-diphosphate:isopentenyl-diphosphate farnesyltranstransferase (adding 4 isopentenyl units), EC 2.5.1.30
   4 Isopentenyldiphosphate + Farnesyldiphosphate ⇌ 4 PPi + all-trans-Heptaprenyl diphosphate

27. (2E,6E)-farnesyl-diphosphate:isopentenyl-diphosphate farnesyltranstransferase (adding 5 isopentenyl units), EC 2.5.1.90
   5 Isopentenyldiphosphate + Farnesyldiphosphate ⇌ 5 PPi + Farnesylfarnesylgeraniol

28. (2E,6E)-farnesyl-diphosphate:isopentenyl-diphosphate farnesyltranstransferase (adding 7 isopentenyl units), EC 2.5.1.91
   7 Isopentenyldiphosphate + Farnesyldiphosphate ⇌ 7 PPi + (2E,6E,10E,14E,18E,22E,26E,30E,34E)-3,7,11,15,19,23,27,31,35,39-decamethyltetraconta-2,6,10,14,18,22,26,30,34,38-decaen-1-yl diphosphate

29. farnesyl-diphosphate:protein-cysteine farnesyltransferase, EC 2.5.1.58
   Farnesyldiphosphate + Protein C-terminal CAAX ⇌ PPi + S-Farnesyl protein

30. CAAX protease, EC 3.4.22.-, 3.4.24.84
   H2O + S-Farnesyl protein ⇌ Peptide + Protein C-terminal S-farnesyl-L-cysteine

31. S-adenosyl-L-methionine:protein-C-terminal-S-farnesyl-L-cysteine O-methyltransferase, EC 2.1.1.100
   S-Adenosyl-L-methionine + Protein C-terminal S-farnesyl-L-cysteine ⇌ S-Adenosyl-homocysteine + Protein C-terminal S-farnesyl-L-cysteine methyl ester

32. prenylcycteine methylesterase, EC 3.1.1.-
   Methanol + Protein C-terminal S-farnesyl-L-cysteine ⇌ H2O + Protein C-terminal S-farnesyl-L-cysteine methyl ester

33. R09847
   Protein C-terminal S-farnesyl-L-cysteine methyl ester ⇌ (2R)-2-azaniumyl-3-{[(2E,6E)-3,7,11-trimethyldodeca-2,6,10-trien-1-yl]sulfanyl}propanoate
   Note: Incomplete reaction

34. (2E,6E)-farnesyl-diphosphate:isopentenyl-diphosphate cistransferase (adding 10-55 isopentenyl units), EC 2.5.1.87
   Farnesyldiphosphate + n C00129 ⇌ Dehydrodolichol diphosphate + n C00013
   Note: With undefined stoichiometry reaction

35. (2Z,6E)-farnesyl-diphosphate:isopentenyl-diphosphate cistransferase (adding 9-11 isopentenyl units), EC 2.5.1.88
   (2Z,6E)-Farnesyl diphosphate + n C00129 ⇌ trans,polycis-Polyprenyl diphosphate + n C00013
   Note: With undefined stoichiometry reaction

36. Z-farnesyl diphosphate synthase, EC 2.5.1.68
   Isopentenyldiphosphate + Geranyldiphosphate ⇌ PPi + (2Z,6E)-Farnesyl diphosphate

37. (2Z,6E)-farnesyl-diphosphate:isopentenyl-diphosphate farnesylcistransferase (adding 7 isopentenyl units), EC 2.5.1.86
   7 Isopentenyldiphosphate + (2Z,6E)-Farnesyl diphosphate ⇌ 7 PPi + (2Z,6Z,10Z,14Z,18Z,22Z,26Z,30Z,34E)-Decaprenyl diphosphate

38. dimethylallyl-diphosphate diphosphate-lyase (isoprene-forming), EC 4.2.3.27
   DMAPP ⇌ PPi + Isoprene

39. dimethylallyl diphosphate:ferredoxin oxidoreductase, EC 1.17.7.4
   H2O + 2 Oxidizedferredoxin + DMAPP ⇌ 2 H+ + 2 Reducedferredoxin + 1-Hydroxy-2-methyl-2-butenyl 4-diphosphate

40. isopentenyl-diphosphate:ferredoxin oxidoreductase, EC 1.17.7.4
   2 H+ + 2 Reducedferredoxin + 1-Hydroxy-2-methyl-2-butenyl 4-diphosphate ⇌ H2O + Isopentenyldiphosphate + 2 Oxidizedferredoxin

41. dimethylallyl-diphosphate:isopentenyl-diphosphate cistransferase (adding 2 isopentenyl units), EC 2.5.1.92
   2 Isopentenyldiphosphate + DMAPP ⇌ 2 PPi + (2Z,6Z)-3,7,11-trimethyldodeca-2,6,10-trien-1-yl diphosphate

42. ATP:isopentenyl phosphate phosphotransferase, EC 2.7.4.26
   ATP + Isopentenyl phosphate ⇌ ADP + Isopentenyldiphosphate

43. (E)-4-hydroxy-3-methylbut-2-en-1-yl-diphosphate:oxidized ferredoxin oxidoreductase (hydrating), EC 1.17.7.1
   2 Reducedferredoxin + 2-C-methyl-D-erythritol2-4-cyclodiphosphate ⇌ H2O + 2 Oxidizedferredoxin + 1-Hydroxy-2-methyl-2-butenyl 4-diphosphate

44. (E)-4-hydroxy-3-methylbut-2-en-1-yl-diphosphate:oxidized flavodoxin oxidoreductase, EC 1.17.7.3
   H2O + Oxidized flavodoxin + 1-Hydroxy-2-methyl-2-butenyl 4-diphosphate ⇌ Reduced flavodoxin + 2-C-methyl-D-erythritol2-4-cyclodiphosphate

45. 2-phospho-4-(cytidine 5'-diphospho)-2-C-methyl-D-erythritol CMP-lyase (cyclizing), EC 4.6.1.12
   2-phospho-4--cytidine5-diphospho-2-C-methyl-D-erythritol ⇌ CMP + 2-C-methyl-D-erythritol2-4-cyclodiphosphate

46. ATP:phosphomevalonate carboxy-lyase (adding ATP; isopentenyl-phosphate-forming), EC 4.1.1.99
   ATP + 5-phosphomevalonate ⇌ ADP + Phosphate + CO2 + Isopentenyl phosphate

47. (R)-3,5-bisphosphomevalonate carboxy-lyase (isopentenyl-phosphate-forming), EC 4.1.1.110
   C20848 ⇌ Phosphate + CO2 + Isopentenyl phosphate

48. trans-anhydromevalonate 5-phosphate carboxy-lyase;, EC 4.1.1.126
   C22453 ⇌ CO2 + Isopentenyl phosphate

49. (R)-5-phosphomevalonate hydro-lyase, EC 4.2.1.182
   5-phosphomevalonate ⇌ H2O + C22453

50. CTP: 2-C-methyl-D-erythritol 4-phosphate cytidylyltransferase, EC 2.7.7.60
   CTP + 2-C-methyl-D-erythritol4-phosphate ⇌ PPi + 4--cytidine5-diphospho-2-C-methyl-D-erythritol

51. ATP:4-(cytidine 5'-diphospho)-2-C-methyl-D-erythritol 2-phosphotransferase, EC 2.7.1.148
   ATP + 4--cytidine5-diphospho-2-C-methyl-D-erythritol ⇌ ADP + 2-phospho-4--cytidine5-diphospho-2-C-methyl-D-erythritol

52. 1-deoxy-D-xylulose-5-phosphate pyruvate-lyase (carboxylating), EC 2.2.1.7
   Pyruvate + Glyceraldehyde3-phosphate ⇌ CO2 + 1-deoxy-D-xylulose5-phosphate

53. 1-deoxy-D-xylulose-5-phosphate isomeroreductase, EC 1.1.1.267
   NADP + 2-C-methyl-D-erythritol4-phosphate ⇌ NADPH + H+ + 1-deoxy-D-xylulose5-phosphate

54. ATP:(R)-mevalonate 3-phosphotransferase, EC 2.7.1.185
   ATP + Mevalonic acid ⇌ ADP + C20847

55. ATP:(R)-3-phosphomevalonate 5-phosphotransferase, EC 2.7.1.186
   ATP + C20847 ⇌ ADP + C20848

56. poly-cis-polyprenyl-diphosphate:isopentenyl-diphosphate polyprenylcistransferase, EC 2.5.1.20
   n C00129 → Rubber + n C00013
   Note: With undefined stoichiometry reaction